One subsystem of blankName (saracardoso/Metabolic_Models), a genome-scale metabolic model of Homo sapiens: 33 reactions and 16 genes.

1. MAR01847, EC 3.1.6.2
   H2O + sulfoglycolithocholate -> glycolithocholate + H+ + sulfate  (cytosol)
   Genes: STS
   Evidence: PMID 1606923, 10049998

2. MAR01848, EC 6.2.1.7
   AMP + choloyl-CoA + PPi <-> ATP + cholate + CoA  (endoplasmic reticulum)
   Genes: SLC27A5 or SLC27A2
   Evidence: PMID 10749848, 10884298, 438652

3. MAR01875
   cholate [extracellular] + GSH [cytosol] + HCO3- [cytosol] <-> cholate [cytosol] + GSH [extracellular] + HCO3- [extracellular]
   Genes: SLC7A9 or SLCO1A2 or SLCO1B3
   Evidence: PMID 11076394, 11076396, 14579113

4. MAR01883
   glutathionyl-leukotriene C4 [cytosol] + glycocholate [extracellular] + HCO3- [cytosol] <-> glutathionyl-leukotriene C4 [extracellular] + glycocholate [cytosol] + HCO3- [extracellular]
   Genes: SLC7A9 or SLCO1A2 or SLCO1B3
   Evidence: PMID 11076394, 11076396, 14579113

5. MAR01886
   chenodiol [extracellular] + glutathionyl-leukotriene C4 [cytosol] + HCO3- [cytosol] <-> chenodiol [cytosol] + glutathionyl-leukotriene C4 [extracellular] + HCO3- [extracellular]
   Genes: SLC7A9 or SLCO1A2 or SLCO1B3
   Evidence: PMID 11076394, 11076396, 14579113

6. MAR01853
   ATP [cytosol] + chenodiol [cytosol] + H2O [cytosol] -> ADP [cytosol] + chenodiol [extracellular] + H+ [cytosol] + Pi [cytosol]
   Genes: ABCC2 or ABCC1
   Evidence: PMID 14716480, 15209530, 15297262 Closed in the default model.

7. MAR01864
   chenodiol [extracellular] + 2 Na+ [extracellular] -> chenodiol [cytosol] + 2 Na+ [cytosol]
   Genes: SLC10A1 or SLC10A2
   Evidence: PMID 11076396, 11819755, 17404808, 6384004 Closed in the default model.

8. MAR01887
   chenodiol [extracellular] + HCO3- [cytosol] + S-glutathionyl-2-4-dinitrobenzene [cytosol] <-> chenodiol [cytosol] + HCO3- [extracellular] + S-glutathionyl-2-4-dinitrobenzene [extracellular]
   Genes: SLC7A9 or SLCO1A2 or SLCO1B3
   Evidence: PMID 11076394, 11076396, 14579113

9. MAR01888
   chenodiol [extracellular] + HCO3- [cytosol] + S-glutathionyl-ethacrynic acid [cytosol] <-> chenodiol [cytosol] + HCO3- [extracellular] + S-glutathionyl-ethacrynic acid [extracellular]
   Genes: SLC7A9 or SLCO1A2 or SLCO1B3
   Evidence: PMID 11076394, 11076396, 14579113

10. MAR01868
   ATP [cytosol] + glycocholate [cytosol] + H2O [cytosol] -> ADP [cytosol] + glycocholate [extracellular] + H+ [cytosol] + Pi [cytosol]
   Genes: ABCB11 or ABCC3 or ABCC4 or SLC51A or SLC51B or ABCC11
   Evidence: PMID 12663868, 17404808, 11076396 Closed in the default model.

11. MAR01862
   glycocholate [extracellular] + Na+ [extracellular] -> glycocholate [cytosol] + Na+ [cytosol]
   Genes: SLC10A1 or SLC10A2
   Evidence: PMID 15297262 Closed in the default model.

12. MAR01863
   glycocholate [extracellular] + 2 Na+ [extracellular] -> glycocholate [cytosol] + 2 Na+ [cytosol]
   Genes: SLC10A1 or SLC10A2
   Evidence: PMID 11076396, 11819755, 17404808, 6384004 Closed in the default model.

13. MAR01876
   glycocholate [extracellular] + GSH [cytosol] + HCO3- [cytosol] -> glycocholate [cytosol] + GSH [extracellular] + HCO3- [extracellular]
   Genes: SLC7A9 or SLCO1A2 or SLCO1B3
   Evidence: PMID 11076394, 11076396, 14579113 Closed in the default model.

14. MAR01884
   glycocholate [extracellular] + HCO3- [cytosol] + S-glutathionyl-2-4-dinitrobenzene [cytosol] -> glycocholate [cytosol] + HCO3- [extracellular] + S-glutathionyl-2-4-dinitrobenzene [extracellular]
   Genes: SLC7A9 or SLCO1A2 or SLCO1B3
   Evidence: PMID 11076394, 11076396, 14579113 Closed in the default model.

15. MAR01885
   glycocholate [extracellular] + HCO3- [cytosol] + S-glutathionyl-ethacrynic acid [cytosol] -> glycocholate [cytosol] + HCO3- [extracellular] + S-glutathionyl-ethacrynic acid [extracellular]
   Genes: SLC7A9 or SLCO1A2 or SLCO1B3
   Evidence: PMID 11076394, 11076396, 14579113 Closed in the default model.

16. MAR01880
   cholate [extracellular] + glutathionyl-leukotriene C4 [cytosol] + HCO3- [cytosol] -> cholate [cytosol] + glutathionyl-leukotriene C4 [extracellular] + HCO3- [extracellular]
   Genes: SLC7A9 or SLCO1A2 or SLCO1B3
   Evidence: PMID 11076394, 11076396, 14579113 Closed in the default model.

17. MAR01881
   cholate [extracellular] + HCO3- [cytosol] + S-glutathionyl-2-4-dinitrobenzene [cytosol] -> cholate [cytosol] + HCO3- [extracellular] + S-glutathionyl-2-4-dinitrobenzene [extracellular]
   Genes: SLC7A9 or SLCO1A2 or SLCO1B3
   Evidence: PMID 11076394, 11076396, 14579113 Closed in the default model.

18. MAR01882
   cholate [extracellular] + HCO3- [cytosol] + S-glutathionyl-ethacrynic acid [cytosol] -> cholate [cytosol] + HCO3- [extracellular] + S-glutathionyl-ethacrynic acid [extracellular]
   Genes: SLC7A9 or SLCO1A2 or SLCO1B3
   Evidence: PMID 11076394, 11076396, 14579113 Closed in the default model.

19. MAR01896
   ATP [cytosol] + bilirubin-bisglucuronoside [cytosol] + H2O [cytosol] -> ADP [cytosol] + bilirubin-bisglucuronoside [extracellular] + H+ [cytosol] + Pi [cytosol]
   Genes: ABCC2 or ABCC1 or ABCC3
   Evidence: PMID 16983557, 16847695 Closed in the default model.

20. MAR01865
   2 Na+ [extracellular] + taurocholate [extracellular] -> 2 Na+ [cytosol] + taurocholate [cytosol]
   Genes: SLC10A1 or SLC10A2
   Evidence: PMID 11076396, 11819755, 17404808, 6384004 Closed in the default model.

21. MAR01870
   ATP [cytosol] + H2O [cytosol] + taurocholate [cytosol] -> ADP [cytosol] + H+ [cytosol] + Pi [cytosol] + taurocholate [extracellular]
   Genes: ABCB11 or ABCC3 or ABCC4 or SLC51A or SLC51B or ABCC11
   Evidence: PMID 12663868, 17404808, 11076396 Closed in the default model.

22. MAR01877
   GSH [cytosol] + HCO3- [cytosol] + taurocholate [extracellular] -> GSH [extracellular] + HCO3- [extracellular] + taurocholate [cytosol]
   Genes: SLC7A9 or SLCO1A2 or SLCO1B3
   Evidence: PMID 11076394, 11076396, 14579113 Closed in the default model.

23. MAR01889
   glutathionyl-leukotriene C4 [cytosol] + HCO3- [cytosol] + taurocholate [extracellular] -> glutathionyl-leukotriene C4 [extracellular] + HCO3- [extracellular] + taurocholate [cytosol]
   Genes: SLC7A9 or SLCO1A2 or SLCO1B3
   Evidence: PMID 11076394, 11076396, 14579113 Closed in the default model.

24. MAR01890
   HCO3- [cytosol] + S-glutathionyl-2-4-dinitrobenzene [cytosol] + taurocholate [extracellular] -> HCO3- [extracellular] + S-glutathionyl-2-4-dinitrobenzene [extracellular] + taurocholate [cytosol]
   Genes: SLC7A9 or SLCO1A2 or SLCO1B3
   Evidence: PMID 11076394, 11076396, 14579113 Closed in the default model.

25. MAR01891
   HCO3- [cytosol] + S-glutathionyl-ethacrynic acid [cytosol] + taurocholate [extracellular] -> HCO3- [extracellular] + S-glutathionyl-ethacrynic acid [extracellular] + taurocholate [cytosol]
   Genes: SLC7A9 or SLCO1A2 or SLCO1B3
   Evidence: PMID 11076394, 11076396, 14579113 Closed in the default model.

26. MAR01866
   2 Na+ [extracellular] + taurochenodeoxycholate [extracellular] -> 2 Na+ [cytosol] + taurochenodeoxycholate [cytosol]
   Genes: SLC10A1 or SLC10A2
   Evidence: PMID 11076396, 11819755, 17404808, 6384004 Closed in the default model.

27. MAR01872
   ATP [cytosol] + H2O [cytosol] + taurochenodeoxycholate [cytosol] -> ADP [cytosol] + H+ [cytosol] + Pi [cytosol] + taurochenodeoxycholate [extracellular]
   Genes: ABCB11 or ABCC1 or ABCC3 or ABCC4 or SLC51A or SLC51B
   Evidence: PMID 12663868, 17404808, 11076396 Closed in the default model.

28. MAR01879
   GSH [cytosol] + HCO3- [cytosol] + taurochenodeoxycholate [extracellular] -> GSH [extracellular] + HCO3- [extracellular] + taurochenodeoxycholate [cytosol]
   Genes: SLC7A9 or SLCO1A2 or SLCO1B3
   Evidence: PMID 11076394, 11076396, 14579113 Closed in the default model.

29. MAR01892
   glutathionyl-leukotriene C4 [cytosol] + HCO3- [cytosol] + taurochenodeoxycholate [extracellular] -> glutathionyl-leukotriene C4 [extracellular] + HCO3- [extracellular] + taurochenodeoxycholate [cytosol]
   Genes: SLC7A9 or SLCO1A2 or SLCO1B3
   Evidence: PMID 11076394, 11076396, 14579113 Closed in the default model.

30. MAR01893
   HCO3- [cytosol] + S-glutathionyl-2-4-dinitrobenzene [cytosol] + taurochenodeoxycholate [extracellular] -> HCO3- [extracellular] + S-glutathionyl-2-4-dinitrobenzene [extracellular] + taurochenodeoxycholate [cytosol]
   Genes: SLC7A9 or SLCO1A2 or SLCO1B3
   Evidence: PMID 11076394, 11076396, 14579113 Closed in the default model.

31. MAR01894
   HCO3- [cytosol] + S-glutathionyl-ethacrynic acid [cytosol] + taurochenodeoxycholate [extracellular] -> HCO3- [extracellular] + S-glutathionyl-ethacrynic acid [extracellular] + taurochenodeoxycholate [cytosol]
   Genes: SLC7A9 or SLCO1A2 or SLCO1B3
   Evidence: PMID 11076394, 11076396, 14579113 Closed in the default model.

32. MAR01867
   glycochenodeoxycholate [extracellular] + 2 Na+ [extracellular] -> glycochenodeoxycholate [cytosol] + 2 Na+ [cytosol]
   Genes: SLC10A1 or SLC10A2
   Evidence: PMID 11076396, 11819755, 17404808, 6384004 Closed in the default model.

33. MAR01874
   ATP [cytosol] + glycochenodeoxycholate [cytosol] + H2O [cytosol] -> ADP [cytosol] + glycochenodeoxycholate [extracellular] + H+ [cytosol] + Pi [cytosol]
   Genes: ABCB11 or ABCC3 or ABCC4 or SLC51A or SLC51B
   Evidence: PMID 12663868, 17404808, 11076396 Closed in the default model.

Subsystem: Bile acid recycling